One subsystem of Path2Models BMID000000141810, a genome-scale metabolic model of Vesicomyosocius okutanii subsp. Calyptogena okutanii (strain HA): 1 reaction and 4 genes.
The model assigns no subsystems; reactions are grouped by the KEGG pathway of their KEGG reaction, so a group may be only a fragment of its pathway. Arrows are two-way because the pipeline did not curate directions.

reaction | equation | compartment | EC | gene rule | PMID
Acetyl-CoA:carbon-dioxide ligase (ADP-forming) | H(+) + malonyl-CoA(5-) + ADP + phosphate ⇌ acetyl-CoA(4-) + ATP + bicarbonate | intracellular | 6.4.1.2 | COSY_0127 or COSY_0926 or COSY_0958 or COSY_0959 | -

Subsystem: Tetracycline biosynthesis